One subsystem of GCA_900637515.1 (dienerlab/2026_strain_course), a genome-scale metabolic model of an organism or community that the file does not name: 7 reactions and 1 gene.

1. fumarate reductase, EC 1.3.5.1
   Fumarate + Menaquinol 8 → Succinate + Menaquinone 8  (cytosol)
   Genes: LR134375_1_1789

2. fumarate reductase complex (i.e. FRD, involved in anaerobic respiration, repressed in aerobic respiration), EC 1.3.5.1
   Succinate + Ubiquinone-8 → Fumarate + Ubiquinol-8  (cytosol)
   Genes: LR134375_1_1789

3. fumarate reductase, EC 1.3.5.1
   Fumarate + 2-Demethylmenaquinol 8 → Succinate + 2-Demethylmenaquinone 8  (cytosol)
   Genes: LR134375_1_1789

4. Succinic dehydrogenase, EC 1.3.5.1
   Succinate + Ubiquinone-6 → Fumarate + Ubiquinol-6  (cytosol)
   Genes: LR134375_1_1789

5. fumarate reductase, EC 1.3.5.1
   Fumarate + Menaquinol6 → Succinate + Menaquinone6  (cytosol)
   Genes: LR134375_1_1789

6. succinate dehydrogenase (menaquinol 7:0 proton), EC 1.3.5.1
   Fumarate [cytosol] + mql7 [extracellular space] ⇌ Succinate [cytosol] + Menaquinone 7 [extracellular space]
   Genes: LR134375_1_1789

7. succinate dehydrogenase (methylmenaquinol 7: 0proton), EC 1.3.5.1
   Fumarate [cytosol] + methymenaquinol 7 [extracellular space] → Succinate [cytosol] + methylmenaquinone 7 [extracellular space]
   Genes: LR134375_1_1789

Subsystem: succinate to cytochrome c oxidase via plastocyanin